Cardiolipin Biosynthesis CL(14:0/a-15:0/a-15:0/16:0) (SMP0221679)

Organism: Homo sapiens
Category: Metabolite Pathway / Metabolic

Reactions among these elements
1. Dihydroxyacetone phosphate + NADH => Glycerol 3-phosphate + NAD; catalysed by Glycerol-3-phosphate dehydrogenase [NAD(+)], cytoplasmic (GPD1)
2. CDP-DG(14:0/18:1(9Z)) + Glycerol 3-phosphate => PGP(14:0/18:1(9Z)) + Cytidine monophosphate; catalysed by CDP-diacylglycerol--glycerol-3-phosphate 3-phosphatidyltransferase, mitochondrial
3. Tetradecanoyl-CoA  + Glycerol 3-phosphate => Coenzyme A + LysoPA(14:0/0:0); catalysed by Glycerol-3-phosphate acyltransferase (GPAM), glycerol-3-phosphate acyltransferase
4. LysoPA(14:0/0:0) + Oleoyl-CoA => Coenzyme A + PA(14:0/18:1(9Z)); catalysed by 1-Acyl-sn-glycerol-3-phosphate acyltransferase epsilon

Proteins
Glycerol-3-phosphate dehydrogenase [NAD(+)], cytoplasmic (GPD1, P21695); 1-Acyl-sn-glycerol-3-phosphate acyltransferase epsilon (AGPAT5, Q9NUQ2); Phosphatidate cytidylyltransferase 2 (CDS2, O95674); CDP-diacylglycerol--glycerol-3-phosphate 3-phosphatidyltransferase, mitochondrial (PGS1, Q32NB8); Phosphatidylglycerophosphatase and protein-tyrosine phosphatase 1 (PTPMT1, Q8WUK0); Cardiolipin synthase (CRLS1, Q9UJA2); Glycerol-3-phosphate acyltransferase

Genes in the diagram
GPAM

Metabolites
CDP-DG(14:0/18:1(9Z)); Coenzyme A; Cytidine monophosphate; Cytidine triphosphate; Dihydroxyacetone phosphate; Glycerol 3-phosphate; Hydrogen Ion; LysoPA(14:0/0:0); NAD; NADH; Oleoyl-CoA; PA(14:0/18:1(9Z)); PG(16:0/16:0); PGP(14:0/18:1(9Z)); Phosphate; Pyrophosphate; Tetradecanoyl-CoA ; Water

Summary
Cardiolipin (CL) is an important component of the inner mitochondrial membrane where it constitutes about 20% of the total lipid composition. It is essential for the optimal function of numerous enzymes that are involved in mitochondrial energy metabolism (Wikipedia). Cardiolipin biosynthesis occurs mainly in the mitochondria, but there also exists an alternative synthesis route for CDP-diacylglycerol that takes place in the endoplasmic reticulum. This second route may supplement this pathway. All membrane-localized enzymes are coloured dark green in the image. First, dihydroxyacetone phosphate (or glycerone phosphate) from glycolysis is used by the cytosolic enzyme glycerol-3-phosphate dehydrogenase [NAD(+)] to synthesize sn-glycerol 3-phosphate. Second, the mitochondrial outer membrane enzyme glycerol-3-phosphate acyltransferase esterifies an acyl-group to the sn-1 position of sn-glycerol 3-phosphate to form 1-acyl-sn-glycerol 3-phosphate (lysophosphatidic acid or LPA). Third, the enzyme 1-acyl-sn-glycerol-3-phosphate acyltransferase converts LPA into phosphatidic acid (PA or 1,2-diacyl-sn-glycerol 3-phosphate) by esterifying an acyl-group to the sn-2 position of the glycerol backbone. PA is then transferred to the inner mitochondrial membrane to continue cardiolipin synthesis. Fourth, magnesium-dependent phosphatidate cytidylyltransferase catalyzes the conversion of PA into CDP-diacylglycerol. Fifth, CDP-diacylglycerol--glycerol-3-phosphate 3-phosphatidyltransferase synthesizes phosphatidylglycerophosphate (PGP). Sixth, phosphatidylglycerophosphatase and protein-tyrosine phosphatase dephosphorylates PGP to form phosphatidylglycerol (PG). Last, cardiolipin synthase catalyzes the synthesis of cardiolipin by transferring a phosphatidyl group from a second CDP-diacylglycerol to PG. It requires a divalent metal cation cofactor.

References
PMID 16678169, PMID 21173190, PMID 22409430, PMID 16460752, PMID 24549054, PMID 7772607, PMID 14702039, PMID 17974005